Tetracycline biosynthesis in Nonlabens dokdonensis (strain DSM 17205 / KCTC 12402 / DSW-6)
Subsystem of Path2Models BMID000000142104, a genome-scale metabolic model of Nonlabens dokdonensis (strain DSM 17205 / KCTC 12402 / DSW-6). It holds 1 reaction and 4 genes.
The model assigns no subsystems; reactions are grouped by the KEGG pathway of their KEGG reaction, so a group may be only a fragment of its pathway. Arrows are two-way because the pipeline did not curate directions.

1. Acetyl-CoA:carbon-dioxide ligase (ADP-forming), EC 6.4.1.2
   H(+) + malonyl-CoA(5-) + ADP + phosphate <=> acetyl-CoA(4-) + ATP + bicarbonate  (intracellular)
   Genes: DDD_0214 or DDD_1224 or DDD_1226 or DDD_1845